374_genome (pavan-kumar-s/community_modelling): alpha-tomatine degradation
Organism: an organism or community that the file does not name
15 reactions and 4 genes.

1. cellobiose glucohydrolase (rxn00020_c0), EC 3.2.1.21
   H2O + CELB => 2 beta-D-Glucose  (cytosol)
   Genes: NODE_1_291692_290310 or NODE_1_130414_129023 or NODE_1_125438_124032 or NODE_3_365041_363662

2. cellobiose glucohydrolase (rxn00222_c0), EC 3.2.1.21
   H2O + CELB => 2 D-Glucose  (cytosol)
   Genes: NODE_1_291692_290310 or NODE_1_130414_129023 or NODE_1_125438_124032 or NODE_3_365041_363662

3. beta-glucosidase (methyl-alpha-D-glucoside) (rxn09978_c0), EC 3.2.1.21
   H2O + alpha-Methyl-D-glucoside <=> D-Glucose + Methanol  (cytosol)
   Genes: NODE_1_291692_290310 or NODE_1_130414_129023 or NODE_1_125438_124032 or NODE_3_365041_363662

4. beta-glucosidase (rxn09979_c0), EC 3.2.1.21
   H2O + beta-Methylglucoside <=> D-Glucose + Methanol  (cytosol)
   Genes: NODE_1_291692_290310 or NODE_1_130414_129023 or NODE_1_125438_124032 or NODE_3_365041_363662

5. beta-D-Glucosyl-2-coumarinate glucohydrolase (rxn03402_c0), EC 3.2.1.21
   H2O + beta-D-Glucosyl-2-coumarinate => D-Glucose + 2-Coumarinate  (cytosol)
   Genes: NODE_1_291692_290310 or NODE_1_130414_129023 or NODE_1_125438_124032 or NODE_3_365041_363662

6. D-Glucoside glucohydrolase (rxn06403_c0), EC 3.2.1.21
   H2O + D-Glucoside => D-Glucose + ROH  (cytosol)
   Genes: NODE_1_291692_290310 or NODE_1_130414_129023 or NODE_1_125438_124032 or NODE_3_365041_363662

7. Cyanoglycoside glucohydrolase (rxn06823_c0), EC 3.2.1.21
   H2O + Cyanoglycoside => D-Glucose + Cyanohydrin  (cytosol)
   Genes: NODE_1_291692_290310 or NODE_1_130414_129023 or NODE_1_125438_124032 or NODE_3_365041_363662

8. cellobiose glucohydrolase (rxn15007_c0), EC 3.2.1.21
   H2O + beta-Cellobiose => 2 beta-D-Glucose  (cytosol)
   Genes: NODE_1_291692_290310 or NODE_1_130414_129023 or NODE_1_125438_124032 or NODE_3_365041_363662

9. cellobiose glucohydrolase (rxn15033_c0), EC 3.2.1.21
   H2O + alpha-Cellobiose => 2 ALPHA-D-GLUCOSE  (cytosol)
   Genes: NODE_1_291692_290310 or NODE_1_130414_129023 or NODE_1_125438_124032 or NODE_3_365041_363662

10. Cyanoglycoside glucohydrolase (rxn15501_c0), EC 3.2.1.21
   H2O + Cyanoglycoside => beta-D-Glucose + Cyanohydrin  (cytosol)
   Genes: NODE_1_291692_290310 or NODE_1_130414_129023 or NODE_1_125438_124032 or NODE_3_365041_363662

11. Cyanoglycoside glucohydrolase (rxn15502_c0), EC 3.2.1.21
   H2O + Cyanoglycoside => Cyanohydrin + ALPHA-D-GLUCOSE  (cytosol)
   Genes: NODE_1_291692_290310 or NODE_1_130414_129023 or NODE_1_125438_124032 or NODE_3_365041_363662

12. beta-D-Glucosyl-2-coumarinate glucohydrolase (rxn15505_c0), EC 3.2.1.21
   H2O + beta-D-Glucosyl-2-coumarinate => beta-D-Glucose + 2-Coumarinate  (cytosol)
   Genes: NODE_1_291692_290310 or NODE_1_130414_129023 or NODE_1_125438_124032 or NODE_3_365041_363662

13. beta-D-Glucosyl-2-coumarinate glucohydrolase (rxn15506_c0), EC 3.2.1.21
   H2O + beta-D-Glucosyl-2-coumarinate => 2-Coumarinate + ALPHA-D-GLUCOSE  (cytosol)
   Genes: NODE_1_291692_290310 or NODE_1_130414_129023 or NODE_1_125438_124032 or NODE_3_365041_363662

14. 1,4-beta-D-Glucan glucohydrolase (rxn15575_c0), EC 3.2.1.21
   H2O + Cellulose => beta-D-Glucose  (cytosol)
   Genes: NODE_1_291692_290310 or NODE_1_130414_129023 or NODE_1_125438_124032 or NODE_3_365041_363662

15. Extracellular cellulose degradation (rxn90112_c0), EC 3.2.1.21
   499 H2O + Cellulose-e0 => 500 D-Glucose  (extracellular space)
   Genes: NODE_1_291692_290310 or NODE_1_130414_129023 or NODE_1_125438_124032 or NODE_3_365041_363662

Genes: NODE_1_291692_290310, NODE_1_130414_129023, NODE_1_125438_124032, NODE_3_365041_363662